Cardiolipin Biosynthesis CL(i-12:0/i-19:0/i-13:0/a-17:0)[rac] (SMP0524919)

Organism: Mus musculus
Category: Metabolite Pathway / Metabolic

Summary:
Cardiolipin (CL) is an important component of the inner mitochondrial membrane where it constitutes about 20% of the total lipid composition. It is essential for the optimal function of numerous enzymes that are involved in mitochondrial energy metabolism (Wikipedia). Cardiolipin biosynthesis occurs mainly in the mitochondria, but there also exists an alternative synthesis route for CDP-diacylglycerol that takes place in the endoplasmic reticulum. This second route may supplement this pathway. All membrane-localized enzymes are coloured dark green in the image. First, dihydroxyacetone phosphate (or glycerone phosphate) from glycolysis is used by the cytosolic enzyme glycerol-3-phosphate dehydrogenase [NAD(+)] to synthesize sn-glycerol 3-phosphate. Second, the mitochondrial outer membrane enzyme glycerol-3-phosphate acyltransferase esterifies an acyl-group to the sn-1 position of sn-glycerol 3-phosphate to form 1-acyl-sn-glycerol 3-phosphate (lysophosphatidic acid or LPA). Third, the enzyme 1-acyl-sn-glycerol-3-phosphate acyltransferase converts LPA into phosphatidic acid (PA or 1,2-diacyl-sn-glycerol 3-phosphate) by esterifying an acyl-group to the sn-2 position of the glycerol backbone. PA is then transferred to the inner mitochondrial membrane to continue cardiolipin synthesis. Fourth, magnesium-dependent phosphatidate cytidylyltransferase catalyzes the conversion of PA into CDP-diacylglycerol. Fifth, CDP-diacylglycerol--glycerol-3-phosphate 3-phosphatidyltransferase synthesizes phosphatidylglycerophosphate (PGP). Sixth, phosphatidylglycerophosphatase and protein-tyrosine phosphatase dephosphorylates PGP to form phosphatidylglycerol (PG). Last, cardiolipin synthase catalyzes the synthesis of cardiolipin by transferring a phosphatidyl group from a second CDP-diacylglycerol to PG. It requires a divalent metal cation cofactor.

Proteins:
Glycerol-3-phosphate dehydrogenase [NAD(+)], cytoplasmic (Gpd1, P13707); Glycerol-3-phosphate dehydrogenase [NAD(+)], cytoplasmic (Gpd1, Q5DTS5); 1-Acyl-sn-glycerol-3-phosphate acyltransferase epsilon (Agpat5, Q9D1E8); 1-acyl-sn-glycerol-3-phosphate acyltransferase epsilon (Agpat5, Q8CGN6); Phosphatidate cytidylyltransferase 2 (Cds2, Q99L43); Phosphatidate cytidylyltransferase 2 (Cds2, Q6NSU1); CDP-diacylglycerol--glycerol-3-phosphate 3-phosphatidyltransferase, mitochondrial (Pgs1, Q8BHF7); CDP-diacylglycerol--glycerol-3-phosphate 3-phosphatidyltransferase, mitochondrial (Pgs1, Q8R4R7); Phosphatidylglycerophosphatase and protein-tyrosine phosphatase 1 (Ptpmt1, Q66GT5); Phosphatidylglycerophosphatase and protein-tyrosine phosphatase 1 (Ptpmt1, Q9D622); Glycerol-3-phosphate acyltransferase; Cardiolipin synthase

Genes in the diagram:
Gpam, Crls1

Metabolites:
CDP-DG(i-12:0/i-19:0); CDP-DG(i-13:0/a-17:0); Coenzyme A; Cytidine monophosphate; Cytidine triphosphate; Dihydroxyacetone phosphate; Glycerol 3-phosphate; Hydrogen Ion; Isododecanoyl-CoA; Isononadecanoyl-CoA; LysoPA(i-12:0/0:0); NAD; NADH; PA(i-12:0/i-19:0); PG(16:0/16:0); PGP(i-12:0/i-19:0); Phosphate; Pyrophosphate; Water

Reactions among these elements:
1. Dihydroxyacetone phosphate + NADH => Glycerol 3-phosphate + NAD; enzyme: Glycerol-3-phosphate dehydrogenase [NAD(+)], cytoplasmic (Gpd1)
2. Isododecanoyl-CoA + Glycerol 3-phosphate => Coenzyme A + LysoPA(i-12:0/0:0); enzyme: Glycerol-3-phosphate acyltransferase
3. LysoPA(i-12:0/0:0) + Isononadecanoyl-CoA => PA(i-12:0/i-19:0) + Coenzyme A; enzyme: 1-Acyl-sn-glycerol-3-phosphate acyltransferase epsilon
4. Cytidine triphosphate + PA(i-12:0/i-19:0) => Pyrophosphate + CDP-DG(i-12:0/i-19:0); enzyme: Phosphatidate cytidylyltransferase 2
5. CDP-DG(i-12:0/i-19:0) + Glycerol 3-phosphate => PGP(i-12:0/i-19:0) + Cytidine monophosphate; enzyme: CDP-diacylglycerol--glycerol-3-phosphate 3-phosphatidyltransferase, mitochondrial

References:
PMID 3027100, PMID 3755721, PMID 3015943, PMID 1721057, PMID 16682971, PMID 16141072